One subsystem of SRR22360818_bin.14 (ParkinsonLab/Chicken_microbiome), a genome-scale metabolic model of an organism or community that the file does not name: 27 reactions and 4 genes.
The model file names no subsystems; reactions are grouped by the subsystem or pathway that their identifiers have in BiGG, VMH, KEGG or MetaCyc, so a group may be only a fragment of its pathway.

- 2-Phospho-D-glycerate <=> H2O + Phosphoenolpyruvate in the cytosol. 2-phospho-D-glycerate hydro-lyase (phosphoenolpyruvate-forming) (EC 4.2.1.11), encoded by k141_79258_1401_142.
- H+ + ADP + Phosphoenolpyruvate => ATP + Pyruvate in the cytosol. ATP:pyruvate 2-O-phosphotransferase (EC 2.7.1.40), encoded by k141_25195_3_1121.
- H+ + Phosphoenolpyruvate + GDP => Pyruvate + GTP in the cytosol. GTP:pyruvate 2-O-phosphotransferase (EC 2.7.1.40), encoded by k141_25195_3_1121.
- H+ + Phosphoenolpyruvate + CDP => Pyruvate + CTP in the cytosol. CTP:pyruvate 2-O-phosphotransferase (EC 2.7.1.40), encoded by k141_25195_3_1121.
- CTP + D-fructose-6-phosphate => H+ + CDP + D-fructose-1,6-bisphosphate in the cytosol. CTP:D-fructose-6-phosphate 1-phosphotransferase (EC 2.7.1.11), encoded by k141_29549_1308_352.
- CTP + Sedoheptulose7-phosphate => H+ + CDP + Sedoheptulose 1,7-bisphosphate in the cytosol. CTP:Sedoheptulose 7-phosphate 1-phosphotransferase (EC 2.7.1.11), encoded by k141_29549_1308_352.
- CTP + D-Tagatose 6-phosphate => H+ + CDP + D-Tagatose 1,6-biphosphate in the cytosol. CTP:D-Tagatose 6-phosphate 1-phosphotransferase (EC 2.7.1.11), encoded by k141_29549_1308_352.
- CTP + 6-O-phosphonato-beta-D-fructofuranose => H+ + CDP + 1,6-di-O-phosphonato-beta-D-fructofuranose in the cytosol. CTP:D-fructose-6-phosphate 1-phosphotransferase (EC 2.7.1.11), encoded by k141_29549_1308_352.
- H+ + UDP + Phosphoenolpyruvate => UTP + Pyruvate in the cytosol. UTP:pyruvate 2-O-phosphotransferase (EC 2.7.1.40), encoded by k141_25195_3_1121.
- UTP + D-fructose-6-phosphate => H+ + UDP + D-fructose-1,6-bisphosphate in the cytosol. UTP:D-fructose-6-phosphate 1-phosphotransferase (EC 2.7.1.11), encoded by k141_29549_1308_352.
- UTP + Sedoheptulose7-phosphate => H+ + UDP + Sedoheptulose 1,7-bisphosphate in the cytosol. UTP:Sedoheptulose 7-phosphate 1-phosphotransferase (EC 2.7.1.11), encoded by k141_29549_1308_352.
- UTP + D-Tagatose 6-phosphate => H+ + UDP + D-Tagatose 1,6-biphosphate in the cytosol. UTP:D-Tagatose 6-phosphate 1-phosphotransferase (EC 2.7.1.11), encoded by k141_29549_1308_352.
- UTP + 6-O-phosphonato-beta-D-fructofuranose => H+ + UDP + 1,6-di-O-phosphonato-beta-D-fructofuranose in the cytosol. UTP:D-fructose-6-phosphate 1-phosphotransferase (EC 2.7.1.11), encoded by k141_29549_1308_352.
- H+ + Phosphoenolpyruvate + IDP => Pyruvate + ITP in the cytosol. ITP:pyruvate 2-O-phosphotransferase (EC 2.7.1.40), encoded by k141_25195_3_1121.
- ITP + D-fructose-6-phosphate => H+ + IDP + D-fructose-1,6-bisphosphate in the cytosol. ITP:D-fructose-6-phosphate 1-phosphotransferase (EC 2.7.1.11), encoded by k141_29549_1308_352.
- ITP + Sedoheptulose7-phosphate => H+ + IDP + Sedoheptulose 1,7-bisphosphate in the cytosol. ITP:Sedoheptulose 7-phosphate 1-phosphotransferase (EC 2.7.1.11), encoded by k141_29549_1308_352.
- ITP + D-Tagatose 6-phosphate => H+ + IDP + D-Tagatose 1,6-biphosphate in the cytosol. ITP:D-Tagatose 6-phosphate 1-phosphotransferase (EC 2.7.1.11), encoded by k141_29549_1308_352.
- ITP + 6-O-phosphonato-beta-D-fructofuranose => H+ + IDP + 1,6-di-O-phosphonato-beta-D-fructofuranose in the cytosol. ITP:D-fructose-6-phosphate 1-phosphotransferase (EC 2.7.1.11), encoded by k141_29549_1308_352.
- H+ + Phosphoenolpyruvate + dADP => Pyruvate + dATP in the cytosol. dATP:pyruvate 2-O-phosphotransferase (EC 2.7.1.40), encoded by k141_25195_3_1121.
- H+ + Phosphoenolpyruvate + dGDP => Pyruvate + dGTP in the cytosol. dGTP:pyruvate 2-O-phosphotransferase (EC 2.7.1.40), encoded by k141_25195_3_1121.
- H+ + Phosphoenolpyruvate + NDP => Pyruvate + NTP in the cytosol. NTP:pyruvate O2-phosphotransferase (EC 2.7.1.40), encoded by k141_25195_3_1121.
- ATP + D-fructose-6-phosphate => H+ + ADP + D-fructose-1,6-bisphosphate in the cytosol. ATP:D-fructose-6-phosphate 1-phosphotransferase (EC 2.7.1.11), encoded by k141_29549_1308_352.
- ATP + 3-Phosphoglycerate <=> ADP + 1,3-Bisphospho-D-glycerate in the cytosol. ATP:3-phospho-D-glycerate 1-phosphotransferase (EC 2.7.2.3), encoded by k141_22198_37_1089.
- ATP + Sedoheptulose7-phosphate => H+ + ADP + Sedoheptulose 1,7-bisphosphate in the cytosol. ATP:Sedoheptulose 7-phosphate 1-phosphotransferase (EC 2.7.1.11), encoded by k141_29549_1308_352.
- ATP + D-Tagatose 6-phosphate => H+ + ADP + D-Tagatose 1,6-biphosphate in the cytosol. ATP:D-tagatose-6-phosphate 1-phosphotransferase (EC 2.7.1.11), encoded by k141_29549_1308_352.
- 3-Phospho-D-erythronate <=> H2O + Phosphoenol-4-deoxy-3-tetrulosonate in the cytosol. 3-Phospho-D-erythronate hydro-lyase (EC 4.2.1.11), encoded by k141_79258_1401_142.
- ATP + 6-O-phosphonato-beta-D-fructofuranose => H+ + ADP + 1,6-di-O-phosphonato-beta-D-fructofuranose in the cytosol. ATP:D-fructose-6-phosphate 1-phosphotransferase (EC 2.7.1.11), encoded by k141_29549_1308_352.

Genes: k141_25195_3_1121, k141_79258_1401_142, k141_29549_1308_352, k141_22198_37_1089

Subsystem: glycolysis III (from glucose)